Aminosugar metabolism in Lachnospira multipara MC2003
Subsystem of AGORA2 Lachnospira multipara MC2003, a genome-scale metabolic model of Lachnospira multipara MC2003, version 2.01. It holds 11 reactions and 9 genes.
Reactions are grouped by the subsystem they have in other AGORA2 strains.

1. Hexosaminidase, EC 3.2.1.52
   N,N-diacetylchitobiose + H2O ⇌ 2 N-acetyl-D-glucosamine  (cytoplasm)
   Genes: T520_RS0106180
   MetaNetX MNXR5635

2. Glutamine-Fructose-6-Phosphate Transaminase, EC 2.6.1.16
   D-Fructose 6-phosphate + L-glutamine → D-Glucosamine 6-phosphate + L-glutamate  (cytoplasm)
   Genes: T520_RS0106760
   MetaNetX MNXR100107

3. UDP-N-Acetylglucosamine Diphosphorylase, EC 2.7.7.23
   N-Acetyl-D-glucosamine 1-phosphate + H+ + UTP → Diphosphate + UDP-N-acetyl-alpha-D-glucosamine(2-)  (cytoplasm)
   Genes: T520_RS0106755 and unknown gene
   MetaNetX MNXR105033

4. UDP-N-acetylglucosamine 2-epimerase, EC 5.1.3.14
   UDP-N-acetyl-alpha-D-glucosamine(2-) ⇌ UDP-N-acetyl-D-mannosamine  (cytoplasm)
   Genes: T520_RS0100725
   MetaNetX MNXR55976

5. beta-1,4-N-acetylmannosaminyltransferase, EC 2.4.1.187
   UDP-N-acetyl-D-mannosamine + Undecaprenyl diphospho N-acetyl-glucosamine ⇌ N-Acetyl-beta-D-mannosaminyl-1,4-N-acetyl-D- glucosaminyldiphosphoundecaprenol + H+ + UDP  (cytoplasm)
   MetaNetX MNXR71097

6. UDP-N-acetyl-D-glucosamine 2-epimerase (Hydrolysis), EC 3.2.1.183, 5.1.3.14, 5.1.3.7
   H2O + UDP-N-acetyl-alpha-D-glucosamine(2-) ⇌ N-acetyl-D-mannosamine + H+ + UDP  (cytoplasm)
   Genes: T520_RS0100725
   KEGG R00414; MetaNetX MNXR105025

7. N-acetylneuraminate synthase, EC 2.5.1.56, 4.1.3.19
   N-acetyl-D-mannosamine + H2O + Phosphoenolpyruvate → N-acetylneuraminate + phosphate  (cytoplasm)
   Genes: T520_RS0100720
   MetaNetX MNXR26433

8. CMP Sialic Acid Synthase, EC 2.7.7.43
   N-acetylneuraminate + CTP → CMP-N-acetyl-beta-neuraminate(2-) + Diphosphate  (cytoplasm)
   Genes: T520_RS0100730
   MetaNetX MNXR68555

9. UDP-N-Acetylglucosamine 4-Epimerase, EC 5.1.3.7
   UDP-N-acetyl-alpha-D-glucosamine(2-) ⇌ UDP-N-acetyl-D-galactosamine(2-)  (cytoplasm)
   Genes: T520_RS0100540
   MetaNetX MNXR55978

10. UDP-N-acetylglucosamine 1-carboxyvinyltransferase (EC 2.5.1.7)
   Phosphoenolpyruvate + UDP-N-acetyl-alpha-D-glucosamine(2-) ⇌ phosphate + UDP-N-acetyl-3-O-(1-carboxyvinyl)-D-glucosamine  (cytoplasm)
   Genes: T520_RS0111630
   MetaNetX MNXR55980

11. UDPgalactopyranose mutase, EC 5.4.99.9
   UDP-D-galactose(2-) → UDP-D-galacto-1,4-furanose  (cytoplasm)
   Genes: T520_RS0101780
   MetaNetX MNXR55999